De Novo Triacylglycerol Biosynthesis TG(18:3(6Z,9Z,12Z)/15:0/20:3(8Z,11Z,14Z)) (SMP0033304, PW034206)

Organism: Homo sapiens
Category: Metabolic

Summary
A triglyceride (TG, triacylglycerol, TAG, or triacylglyceride) is an ester derived from glycerol and three fatty acids. Triglycerides are the main constituents of body fat in humans and other animals, as well as vegetable fat. They are also present in the blood to enable the bidirectional transference of adipose fat and blood glucose from the liver, and are a major component of human skin oils. (Wikipedia) De novo biosynthesis of triglycerides is also known as the phosphatidic acid pathway, and it is mainly associated with the liver and adipose tissue. All membrane-localized enzymes are coloured dark green in the image. First, dihydroxyacetone phosphate (or glycerone phosphate) from glycolysis is used by the cytosolic enzyme glycerol-3-phosphate dehydrogenase [NAD(+)] to synthesize sn-glycerol 3-phosphate. Second, the mitochondrial outer membrane enzyme glycerol-3-phosphate acyltransferase esterifies an acyl-group to the sn-1 position of sn-glycerol 3-phosphate to form 1-acyl-sn-glycerol 3-phosphate (lysophosphatidic acid or LPA). The next three steps are localized to the endoplasmic reticulum membrane. The enzyme 1-acyl-sn-glycerol-3-phosphate acyltransferase converts LPA into phosphatidic acid (1,2-diacyl-sn-glycerol 3-phosphate) by esterifying an acyl-group to the sn-2 position of the glycerol backbone. Next, magnesium-dependent phosphatidate phosphatase catalyzes the conversion of phosphatidic acid into diacylglycerol. Last, the enzyme diacylglycerol O-acyltransferase synthesizes triacylglycerol from diacylglycerol and a fatty acyl-CoA.

Steps
1. NADH + Dihydroxyacetone phosphate + Hydrogen Ion => NAD + Glycerol 3-phosphate; catalysed by Glycerol-3-phosphate dehydrogenase [NAD(+)], cytoplasmic (GPD1)
2. gamma-Linolenoyl-CoA + Glycerol 3-phosphate => Coenzyme A + LPA(18:3(6Z,9Z,12Z)/0:0); catalysed by Glycerol-3-phosphate acyltransferase 1, mitochondrial (GPAM)
3. LPA(18:3(6Z,9Z,12Z)/0:0) + Pentadecanoyl-CoA => Coenzyme A + PA(18:3(6Z,9Z,12Z)/15:0); catalysed by 1-acyl-sn-glycerol-3-phosphate acyltransferase alpha (AGPAT1)
4. Water + PA(18:3(6Z,9Z,12Z)/15:0) => DG(18:3(6Z,9Z,12Z)/15:0/0:0) + Phosphate; catalysed by Phosphatidate phosphatase LPIN1 (LPIN1)
5. DG(18:3(6Z,9Z,12Z)/15:0/0:0) + Dihomo-gamma-Linolenoyl-CoA => Coenzyme A + TG(18:3(6Z,9Z,12Z)/15:0/20:3(8Z,11Z,14Z)); catalysed by Diacylglycerol O-acyltransferase 1 (DGAT1)

Linked pathways
Glycolysis via Dihydroxyacetone phosphate

Proteins
Glycerol-3-phosphate acyltransferase 1, mitochondrial (GPAM, Q9HCL2); Glycerol-3-phosphate dehydrogenase [NAD(+)], cytoplasmic (GPD1, P21695); 1-acyl-sn-glycerol-3-phosphate acyltransferase alpha (AGPAT1, Q99943); Diacylglycerol O-acyltransferase 1 (DGAT1, O75907); Phosphatidate phosphatase LPIN1 (LPIN1, Q14693)

Metabolites
Coenzyme A; DG(18:3(6Z,9Z,12Z)/15:0/0:0); Dihomo-gamma-Linolenoyl-CoA; Dihydroxyacetone phosphate; Glycerol 3-phosphate; Hydrogen Ion; LPA(18:3(6Z,9Z,12Z)/0:0); NAD; NADH; PA(18:3(6Z,9Z,12Z)/15:0); Pentadecanoyl-CoA; Phosphate; TG(18:3(6Z,9Z,12Z)/15:0/20:3(8Z,11Z,14Z)); Water; gamma-Linolenoyl-CoA

References
PMID 18238778, PMID 21873652, PMID 16214399, PMID 8944226, PMID 24549054, PMID 7772607, PMID 14702039, PMID 17974005